Fatty acid activation in an organism or community that the file does not name
Subsystem of SRR9221948.asm1 (Gibbons-Lab/2021_microbiome_course_data), a genome-scale metabolic model of an organism or community that the file does not name. It holds 7 reactions and 8 genes.
The model file names no subsystems; reactions are grouped by the subsystem or pathway that their identifiers have in BiGG, VMH, KEGG or MetaCyc, so a group may be only a fragment of its pathway.

reaction | equation | compartment | EC | gene rule | PMID
FACOAL160: Fatty acid  CoA ligase  hexadecanoate | ATP + CoA + Hexadecanoate (n-C16:0) → AMP + Palmitoyl-CoA (n-C16:0CoA) + Diphosphate | cytosol | 6.2.1.3 | k141_105_10 or k141_131_34 or k141_135_19 or k141_141_33 or k141_61_166 or k141_61_183 or k141_89_29 | -
FACOAL161: Fatty acid  CoA ligase  hexadecenoate | ATP + CoA + Hexadecenoate (n-C16:1) → AMP + Hexadecenoyl-CoA (n-C16:1CoA) + Diphosphate | cytosol | - | k141_105_10 or k141_131_34 or k141_135_19 or k141_141_33 or k141_61_166 or k141_61_183 or k141_89_29 | -
FACOAL180: Fatty acid  CoA ligase  octadecanoate | ATP + CoA + Octadecanoate (n-C18:0) → AMP + Diphosphate + Stearoyl-CoA (n-C18:0CoA) | cytosol | 6.2.1.3 | k141_105_10 or k141_131_34 or k141_141_33 or k141_61_166 or k141_61_183 or k141_89_29 | -
FACOAL181: Fatty acid  CoA ligase  octadecenoate | ATP + CoA + Octadecenoate (n-C18:1) → AMP + Octadecenoyl-CoA (n-C18:1CoA) + Diphosphate | cytosol | - | k141_105_10 or k141_131_34 or k141_135_19 or k141_141_33 or k141_61_166 or k141_61_183 or k141_89_29 | -
FACOAL1812: Fatty-acid--CoA ligase | ATP + CoA + Vaccenic acid → AMP + Diphosphate + Vaccenyl coenzyme A | cytosol | - | k141_105_10 or k141_61_166 or k141_61_183 | -
FACOAL1821: Linoleic acid:CoA ligase (AMP-forming) | ATP + CoA + Linoleic acid (all cis C18:2) n-6 → AMP + Linoleic coenzyme A + Diphosphate | cytosol | 6.2.1.3 | k141_105_10 or k141_131_34 or k141_141_33 or k141_61_166 or k141_61_183 or k141_89_29 | -
FACOAL80: Fatty-acid--CoA ligase (octanoate) | ATP + CoA + Octanoate (n-C8:0) → AMP + Octanoyl-CoA (n-C8:0CoA) + Diphosphate | cytosol | 6.2.1.3 | k141_105_10 or k141_131_34 or k141_141_33 or k141_16_32 or k141_61_166 or k141_61_183 or k141_89_29 | -

Genes: k141_105_10, k141_131_34, k141_135_19, k141_141_33, k141_61_166, k141_61_183, k141_89_29, k141_16_32